One subsystem of Rectum.out.p_ctg.gfa.seq.fa.len.circular.fa.121 (ParkinsonLab/ChickenGIT_modeling), a genome-scale metabolic model of an organism or community that the file does not name: 7 reactions and 1 gene.

1. Acetamide amidohydrolase, EC 3.5.1.4
   H2O + Acetamide => NH3 + Acetate  (cytosol)
   Genes: Rectum_out_p_ctg_gfa_seq_fa_len_circular_1018238_1016778

2. 2-phenylacetamide amidohydrolase, EC 3.5.1.4
   H2O + H+ + 2-Phenylacetamide => NH3 + PACT  (cytosol)
   Genes: Rectum_out_p_ctg_gfa_seq_fa_len_circular_1018238_1016778

3. Indole-3-acetamide amidohydrolase, EC 3.5.1.4
   H2O + Indole-3-acetamide => NH3 + Indoleacetate  (cytosol)
   Genes: Rectum_out_p_ctg_gfa_seq_fa_len_circular_1018238_1016778

4. 4-Guanidinobutanamide amidohydrolase, EC 3.5.1.4
   H2O + 4-Guanidinobutanamide => NH3 + 4-Guanidinobutanoate  (cytosol)
   Genes: Rectum_out_p_ctg_gfa_seq_fa_len_circular_1018238_1016778

5. AMID5, EC 3.5.1.4
   H2O + Acrylamide => NH3 + Acrylate  (cytosol)
   Genes: Rectum_out_p_ctg_gfa_seq_fa_len_circular_1018238_1016778

6. Acylamide aminohydrolase, EC 3.5.1.4
   H2O + Benzamide => NH3 + Benzoate  (cytosol)
   Genes: Rectum_out_p_ctg_gfa_seq_fa_len_circular_1018238_1016778

7. Monocarboxylic acid amide amidohydrolase, EC 3.5.1.4
   H2O + Monocarboxylic acid amide => NH3 + Carboxylic acid  (cytosol)
   Genes: Rectum_out_p_ctg_gfa_seq_fa_len_circular_1018238_1016778

Subsystem: acrylonitrile degradation I